A KEGG organism pathway
Organism: Klebsiella michiganensis KCTC 1686 (Prokaryotes > Bacteria > Enterobacteria > Klebsiella)
Projected from a reference pathway through KEGG orthologs, so not all of it need apply to this organism.

[Reaction sequence 1]
1) Pyruvate => (S)-2-Acetolactate. (S)-2-Acetolactate + CO2 <=> 2 Pyruvate (R00226, EC 2.2.1.6). Catalysed by acetolactate synthase I/II/III large subunit: KOX_07445, KOX_06430, KOX_10865, KOX_22370; acetolactate synthase I/III small subunit: KOX_06425, ilvH (KOX_10870); acetolactate synthase II small subunit: ilvM (KOX_07450).
2) (S)-2-Acetolactate <=> 3-Hydroxy-3-methyl-2-oxobutanoic acid (R05071, EC 1.1.1.86). Catalysed by ketol-acid reductoisomerase: KOX_07475.
3) 3-Hydroxy-3-methyl-2-oxobutanoic acid <=> (R)-2,3-Dihydroxy-3-methylbutanoate. (R)-2,3-Dihydroxy-3-methylbutanoate + NADP+ <=> 3-Hydroxy-3-methyl-2-oxobutanoic acid + NADPH + H+ (R04440, EC 1.1.1.86). Catalysed by ketol-acid reductoisomerase: KOX_07475.
  Alternative to steps 2-3: (S)-2-Acetolactate => (R)-2,3-Dihydroxy-3-methylbutanoate. (R)-2,3-Dihydroxy-3-methylbutanoate + NADP+ <=> (S)-2-Acetolactate + NADPH + H+ (R04439, EC 1.1.1.86). Catalysed by ketol-acid reductoisomerase: KOX_07475.
4) (R)-2,3-Dihydroxy-3-methylbutanoate => 3-Methyl-2-oxobutanoic acid. (R)-2,3-Dihydroxy-3-methylbutanoate <=> 3-Methyl-2-oxobutanoic acid + H2O (R04441, EC 4.2.1.9). Catalysed by dihydroxy-acid dehydratase: KOX_07460.
5) 3-Methyl-2-oxobutanoic acid => L-Valine. L-Valine + 2-Oxoglutarate <=> 3-Methyl-2-oxobutanoic acid + L-Glutamate (R01214, EC 2.6.1.42). Catalysed by branched-chain amino acid aminotransferase: KOX_07455, KOX_16520.
6) New starting compound: 2-Oxobutanoate => (S)-2-Aceto-2-hydroxybutanoate. Pyruvate + 2-Oxobutanoate <=> (S)-2-Aceto-2-hydroxybutanoate + CO2 (R08648, EC 2.2.1.6). Catalysed by acetolactate synthase I/II/III large subunit: KOX_07445, KOX_06430, KOX_10865, KOX_22370; acetolactate synthase I/III small subunit: KOX_06425, ilvH; acetolactate synthase II small subunit: ilvM.
7) (S)-2-Aceto-2-hydroxybutanoate <=> (R)-3-Hydroxy-3-methyl-2-oxopentanoate (R05069, EC 1.1.1.86). Catalysed by ketol-acid reductoisomerase: KOX_07475.
8) (R)-3-Hydroxy-3-methyl-2-oxopentanoate <=> (R)-2,3-Dihydroxy-3-methylpentanoate. (R)-2,3-Dihydroxy-3-methylpentanoate + NADP+ <=> (R)-3-Hydroxy-3-methyl-2-oxopentanoate + NADPH + H+ (R05068, EC 1.1.1.86). Catalysed by ketol-acid reductoisomerase: KOX_07475.
9) (R)-2,3-Dihydroxy-3-methylpentanoate => (S)-3-Methyl-2-oxopentanoic acid. (R)-2,3-Dihydroxy-3-methylpentanoate <=> (S)-3-Methyl-2-oxopentanoic acid + H2O (R05070, EC 4.2.1.9). Catalysed by dihydroxy-acid dehydratase: KOX_07460.
10) (S)-3-Methyl-2-oxopentanoic acid => L-Isoleucine. L-Isoleucine + 2-Oxoglutarate <=> (S)-3-Methyl-2-oxopentanoic acid + L-Glutamate (R02199, EC 2.6.1.42). Catalysed by branched-chain amino acid aminotransferase: KOX_07455, KOX_16520.

[Reaction sequence 2]
1) 3-Methyl-2-oxobutanoic acid + Acetyl-CoA => alpha-Isopropylmalate. alpha-Isopropylmalate + CoA <=> Acetyl-CoA + 3-Methyl-2-oxobutanoic acid + H2O (R01213, EC 2.3.3.13). Catalysed by 2-isopropylmalate synthase: KOX_00490, KOX_10855.
2) alpha-Isopropylmalate <=> (2R,3S)-3-Isopropylmalate. alpha-Isopropylmalate <=> 2-Isopropylmaleate + H2O (R03968, EC 4.2.1.33). Catalysed by 3-isopropylmalate/(R)-2-methylmalate dehydratase large subunit: KOX_10845; 3-isopropylmalate/(R)-2-methylmalate dehydratase small subunit: leuD (KOX_10840). Then: (2R,3S)-3-Isopropylmalate <=> 2-Isopropylmaleate + H2O (R04001, EC 4.2.1.33). Catalysed by 3-isopropylmalate/(R)-2-methylmalate dehydratase large subunit: KOX_10845; 3-isopropylmalate/(R)-2-methylmalate dehydratase small subunit: leuD.
3) (2R,3S)-3-Isopropylmalate => 4-Methyl-2-oxopentanoate. (2R,3S)-3-Isopropylmalate + NAD+ <=> (2S)-2-Isopropyl-3-oxosuccinate + NADH + H+ (R04426, EC 1.1.1.85). Catalysed by 3-isopropylmalate dehydrogenase: KOX_10850. Then: 4-Methyl-2-oxopentanoate + CO2 <=> (2S)-2-Isopropyl-3-oxosuccinate (R01652). Non-enzymatic.

[Reaction sequence 3 (genes listed for only part of it)]
1) Pyruvate => (R)-2-Methylmalate. Reaction R07399. No gene is listed for this step.
2) (R)-2-Methylmalate => 2-Methylmaleate. (R)-2-Methylmalate <=> 2-Methylmaleate + H2O (R03896, EC 4.2.1.35). Catalysed by 3-isopropylmalate/(R)-2-methylmalate dehydratase large subunit: KOX_10845; 3-isopropylmalate/(R)-2-methylmalate dehydratase small subunit: leuD.
3) 2-Methylmaleate => D-erythro-3-Methylmalate. 2-Methylmaleate + H2O <=> D-erythro-3-Methylmalate (R03898, EC 4.2.1.35). Catalysed by 3-isopropylmalate/(R)-2-methylmalate dehydratase large subunit: KOX_10845; 3-isopropylmalate/(R)-2-methylmalate dehydratase small subunit: leuD.
4) D-erythro-3-Methylmalate => 2-Oxobutanoate. 2-Oxobutanoate + CO2 + NADH + H+ <=> D-erythro-3-Methylmalate + NAD+ (R00994, EC 1.1.1.85). Catalysed by 3-isopropylmalate dehydrogenase: KOX_10850.

[Further reactions]
  L-Threonine => 2-Oxobutanoate. L-Threonine <=> 2-Oxobutanoate + Ammonia (R00996, EC 4.3.1.19). Catalysed by threonine dehydratase: KOX_24645, KOX_07465.
  3-Methyl-2-oxobutanoic acid <=> L-Valine. L-Valine + Pyruvate <=> 3-Methyl-2-oxobutanoic acid + L-Alanine (R01215, EC 2.6.1.66). Catalysed by valine--pyruvate aminotransferase: avtA (KOX_05660); alanine-synthesizing transaminase: KOX_26405.
  L-Leucine <=> 4-Methyl-2-oxopentanoate. L-Leucine + 2-Oxoglutarate <=> 4-Methyl-2-oxopentanoate + L-Glutamate (R01090, EC 2.6.1.42). Catalysed by branched-chain amino acid aminotransferase: KOX_07455, KOX_16520.

Name of this pathway: Valine, leucine and isoleucine biosynthesis - Klebsiella michiganensis KCTC 1686
KEGG pathway kox00290
Class: Metabolism > Amino acid metabolism

[Modules complete in this genome]
  Valine/isoleucine biosynthesis, pyruvate => valine / 2-oxobutanoate => isoleucine (M00019)
  Isoleucine biosynthesis, threonine => 2-oxobutanoate => isoleucine (M00570)
  Leucine biosynthesis, 2-oxoisovalerate => 2-oxoisocaproate (M00432)
